Arnold2014_WT_cold_Loopless_100140 (HAHerrmann/FluxSamplingCol0Fum2): maintenance
Organism: Arabidopsis thaliana
3 reactions.

- ATP + H2O, water → ADP + H+, proton + Orthophosphate in the cytosol. Maintenance, no gene assigned. Closed in the default model.
- ATP + H2O, water → ADP + Orthophosphate + H+, proton in the chloroplast. Maintenance, no gene assigned.
- ATP + H2O, water → Orthophosphate + ADP + H+, proton in the mitochondrion. Maintenance, no gene assigned.